One subsystem of SRR9206021.asm1 (Gibbons-Lab/2021_microbiome_course_data), a genome-scale metabolic model of an organism or community that the file does not name: 7 reactions and 2 genes.
The model file names no subsystems; reactions are grouped by the subsystem or pathway that their identifiers have in BiGG, VMH, KEGG or MetaCyc, so a group may be only a fragment of its pathway.

- 4 Oxopentanoate + ATP + CoA => 4 Oxopentanoyl CoA + AMP + Diphosphate in the cytosol. Levulinate CoA ligase, encoded by k141_83_21.
- 4 Oxopentanoyl CoA + H+ + NADH => 4 Hydroxypentanoyl CoA + NAD+ in the cytosol. 4 Oxopentanoyl CoA 4 dehydrogenase (NAD), encoded by k141_101_12.
- 4 Hydroxypentanoyl CoA + ATP => 4 Phosphooxypentanoyl CoA + ADP + H+ in the cytosol. 4 Hydroxypentanoyl CoA kinase, no gene assigned.
- 4 Phosphooxypentanoyl CoA => 3 Pentenoyl CoA + Phosphate in the cytosol. 4 (Phosphooxy pentanoyl CoA mutase, no gene assigned.
- 3 Pentenoyl CoA <=> 2 Pentenoyl CoA in the cytosol. 4 (Phosphooxy pentanoyl CoA mutase, no gene assigned.
- 2 Pentenoyl CoA + H2O => 3-Hydroxypentoyl-CoA in the cytosol. 4 (Phosphooxy pentanoyl CoA mutase, no gene assigned.
- 4 Oxopentanoyl CoA + H+ + NADPH => 4 Hydroxypentanoyl CoA + NADP+ in the cytosol. 4 Oxopentanoyl CoA 4 dehydrogenase (NADP), encoded by k141_101_12.

Genes: k141_101_12, k141_83_21

Subsystem: Alternate Carbon, Levulinate Metabolism